One subsystem of AGORA2 Streptococcus mitis NCTC 12261, a genome-scale metabolic model of Streptococcus mitis NCTC 12261, version 2.01: 11 reactions and 11 genes.

reaction | equation | compartment | EC | gene rule | PMID
dCMP deaminase irreversible | dCMP + H2O + H+ → dUMP + Ammonium | cytosol | - | g.510.peg.1019 | -
dCTP aminohydrolase (dUMP-forming) | dCTP + 2 H2O → dUMP + Ammonium + Diphosphate | cytosol | - | g.510.peg.606 | -
Deoxycytidine Deaminase | Deoxycytidine + H2O + H+ → Deoxyuridine + Ammonium | cytosol | 3.5.4.5 | g.510.peg.606 or g.510.peg.707 | -
NAD dependent dihydoorotic acid dehydrogenase | (S)-dihydroorotate + NAD+ → H+ + NADH + Orotate | cytosol | - | 246201.6.1524_10.peg or 246201.6.1525_11.peg | -
DUTP Diphosphatase | dUTP + H2O → dUMP + H+ + Diphosphate | cytosol | 3.6.1.-, 3.6.1.23, 3.6.1.9 | g.510.peg.1117 or g.510.peg.541 | -
5-Nucleotidase (dTMP) | dTMP + H2O → phosphate + Thymidine | cytosol | 3.1.3.35, 3.1.3.5, 3.1.3.89 | - | -
5, 6-Dihydrouracil:NAD+ Oxidoreductase | 5,6-dihydrouracil + NAD+ → H+ + NADH + uracil | cytosol | 1.3.1.1 | g.510.peg.1314 or g.510.peg.1425 | -
Pyrimidine-Nucleoside Phosphorylase (Uracil) | phosphate + Uridine ⇌ alpha-D-Ribose 1-phosphate + uracil | cytosol | 2.4.2.2, 2.4.2.3 | g.510.peg.845 or g.510.peg.76 | -
pyrimidine nucleoside phosphorylase cytosine | cytosine + alpha-D-Ribose 1-phosphate ⇌ Cytidine + phosphate | cytosol | 2.4.2.2 | g.510.peg.845 | -
Cytidine Deaminase | Cytidine + H2O + H+ → Ammonium + Uridine | cytosol | 3.5.4.5 | g.510.peg.606 or g.510.peg.707 | -
5, 6-Dihydrothymine:NAD+ Oxidoreductase | H+ + NADH + Thymine → 5,6-dihydrothymine + NAD+ | cytosol | 1.3.1.1 | g.510.peg.1314 or g.510.peg.1425 | -

Genes: g.510.peg.606, g.510.peg.707, g.510.peg.1019, 246201.6.1524_10.peg, 246201.6.1525_11.peg, g.510.peg.1117, g.510.peg.541, g.510.peg.845, g.510.peg.76, g.510.peg.1314, g.510.peg.1425

Subsystem: Pyrimidine catabolism